Cardiolipin Biosynthesis CL(10:0/13:0/17:0/a-25:0) (SMP0177075, PW178767)

Organism: Homo sapiens
Category: Metabolite Pathway / Metabolic

Summary
Cardiolipin (CL) is an important component of the inner mitochondrial membrane where it constitutes about 20% of the total lipid composition. It is essential for the optimal function of numerous enzymes that are involved in mitochondrial energy metabolism (Wikipedia). Cardiolipin biosynthesis occurs mainly in the mitochondria, but there also exists an alternative synthesis route for CDP-diacylglycerol that takes place in the endoplasmic reticulum. This second route may supplement this pathway. All membrane-localized enzymes are coloured dark green in the image. First, dihydroxyacetone phosphate (or glycerone phosphate) from glycolysis is used by the cytosolic enzyme glycerol-3-phosphate dehydrogenase [NAD(+)] to synthesize sn-glycerol 3-phosphate. Second, the mitochondrial outer membrane enzyme glycerol-3-phosphate acyltransferase esterifies an acyl-group to the sn-1 position of sn-glycerol 3-phosphate to form 1-acyl-sn-glycerol 3-phosphate (lysophosphatidic acid or LPA). Third, the enzyme 1-acyl-sn-glycerol-3-phosphate acyltransferase converts LPA into phosphatidic acid (PA or 1,2-diacyl-sn-glycerol 3-phosphate) by esterifying an acyl-group to the sn-2 position of the glycerol backbone. PA is then transferred to the inner mitochondrial membrane to continue cardiolipin synthesis. Fourth, magnesium-dependent phosphatidate cytidylyltransferase catalyzes the conversion of PA into CDP-diacylglycerol. Fifth, CDP-diacylglycerol--glycerol-3-phosphate 3-phosphatidyltransferase synthesizes phosphatidylglycerophosphate (PGP). Sixth, phosphatidylglycerophosphatase and protein-tyrosine phosphatase dephosphorylates PGP to form phosphatidylglycerol (PG). Last, cardiolipin synthase catalyzes the synthesis of cardiolipin by transferring a phosphatidyl group from a second CDP-diacylglycerol to PG. It requires a divalent metal cation cofactor.

References
PMID 16678169, PMID 21173190, PMID 22409430, PMID 18238778, PMID 16460752, PMID 24549054, PMID 7772607, PMID 14702039, PMID 17974005